One subsystem of Gut microbiome atlas model msp_0082c, a genome-scale metabolic model of Providencia rettgeri 2 (metagenomic species pangenome msp_0082c): 17 reactions.
The model file names no subsystems; reactions are grouped by the subsystem or pathway that their identifiers have in BiGG, VMH, KEGG or MetaCyc, so a group may be only a fragment of its pathway.

reaction | equation | compartment | EC | gene rule | PMID
NAD+ phosphohydrolase | H2O + NAD => AMP + Nicotinamide ribonucleotide | cytosol | 3.6.1.22, 3.6.1.9 | - | -
ATP:nicotinamide-nucleotide adenylyltransferase | ATP + Nicotinamide ribonucleotide <=> NAD + PPi | cytosol | 2.7.7.1, 2.7.7.18 | - | -
Nicotinamide-D-ribonucleotide amidohydrolase | H2O + Nicotinamide ribonucleotide => NH3 + Nicotinate ribonucleotide | cytosol | 3.5.1.42 | - | -
Nicotinate D-ribonucleotide:pyrophosphate phosphoribosyltransferase | PPi + Nicotinate ribonucleotide <=> H+ + PRPP + Niacin | cytosol | 2.4.2.11 | - | -
Nicotinate-nucleotide:pyrophosphate phosphoribosyltransferase | CO2 + PPi + Nicotinate ribonucleotide <=> 2 H+ + PRPP + Quinolinate | cytosol | 2.4.2.19 | - | -
Nicotinate D-ribonucleoside:orthophosphate ribosyltransferase | Phosphate + Nicotinate D-ribonucleoside <=> Niacin + Ribose 1-phosphate | cytosol | 2.4.2.1 | - | -
N-Ribosylnicotinamide:orthophosphate ribosyltransferase | Phosphate + N-Ribosylnicotinamide <=> Nicotinamide + Ribose 1-phosphate | cytosol | 2.4.2.1 | - | -
ATP:nicotinamide-nucleotide adenylyltransferase | ATP + Nicotinate ribonucleotide <=> PPi + Deamido-NAD | cytosol | 2.7.7.1, 2.7.7.18 | - | -
Deamino-NAD+:ammonia ligase (AMP-forming) | ATP + NH3 + Deamido-NAD => NAD + PPi + AMP | cytosol | 6.3.1.5 | - | -
Deamido-NAD+:L-glutamine amido-ligase (AMP-forming) | H2O + ATP + L-Glutamine + Deamido-NAD => NAD + PPi + AMP + L-Glutamate | cytosol | 6.3.5.1 | - | -
Deamino-NAD+ nucleotidohydrolase | H2O + Deamido-NAD => AMP + Nicotinate ribonucleotide | cytosol | 3.6.1.9, 3.6.1.22 | - | -
Nicotinate D-ribonucleotide phosphohydrolase | H2O + Nicotinate ribonucleotide => Phosphate + H+ + Nicotinate D-ribonucleoside | cytosol | 3.1.3.5 | - | -
Nicotinamide ribonucleotide phosphohydrolase | H2O + Nicotinamide ribonucleotide => Phosphate + H+ + N-Ribosylnicotinamide | cytosol | 3.1.3.5 | - | -
ATP:NAD+ 2'-phosphotransferase | ATP + NAD => NADP + ADP | cytosol | 2.7.1.23 | - | -
NADPH:NAD+ oxidoreductase (B-specific) | NAD + NADPH <=> NADH + NADP | cytosol | 1.6.1.1, 1.6.1.2 | - | -
L-aspartate oxidase | O2 + L-Aspartate => H2O2 + H+ + Iminoaspartate | cytosol | 1.4.3.16 | - | -
quinolinate synthase | Glycerone-phosphate + Iminoaspartate => 2 H2O + Phosphate + H+ + Quinolinate | cytosol | 2.5.1.72 | - | -

Subsystem: Nicotinate and nicotinamide metabolism